Lysine degradation in Campylobacter jejuni (strain RM1221)
Subsystem of Path2Models BMID000000141950, a genome-scale metabolic model of Campylobacter jejuni (strain RM1221). It holds 4 reactions and 5 genes.
The model assigns no subsystems; reactions are grouped by the KEGG pathway of their KEGG reaction, so a group may be only a fragment of its pathway. Arrows are two-way because the pipeline did not curate directions.

- H2O + L-saccharopine + NAD(+) <=> H(+) + NADH(2-) + 2-oxoglutarate + L-lysinium(1+) in the intracellular. N6-(L-1,3-Dicarboxypropyl)-L-lysine:NAD+ oxidoreductase (L-lysine-forming) (EC 1.5.1.7), encoded by CJE0165 or MetaCyc_GJC0_170_MONOMER.
- H2O + L-saccharopine + NADP(+) <=> H(+) + 2-oxoglutarate + NADPH + L-lysinium(1+) in the intracellular. N6-(L-1,3-Dicarboxypropyl)-L-lysine:NADP+ oxidoreductase (L-lysine-forming) (EC 1.5.1.7, 1.5.1.8), encoded by CJE0165.
- H(+) + L-lysinium(1+) <=> CO(2) + cadaverine in the intracellular. L-lysine carboxy-lyase (cadaverine-forming) (EC 4.1.1.18), encoded by MetaCyc_GJC0_53_MONOMER.
- 2 H2O + Protein N6,N6,N6-trimethyl-L-lysine <=> N(6),N(6),N(6)-trimethyl-L-lysine + 2 protein polypeptide chain in the intracellular. R04313 (EC 3.4.-.-), encoded by CJE0513 or CJE0896.